A KEGG organism pathway
Organism: Borreliella afzelii K78 (Prokaryotes > Bacteria > Spirochaetota > Borreliella)
Genes are placed on KEGG's reference pathway by orthology. The organism may not use every step.

Genes
- BAFK78_195: D-alanine--D-alanine ligase family protein [K01921; EC 6.3.2.4]
- alr (BAFK78_156): alanine racemase [K01775; EC 5.1.1.1]
- murF (BAFK78_300): UDP-N-acetylmuramoyl-tripeptide--D-alanyl-D-alanine ligase family protein [K01929; EC 6.3.2.10]
- mraY (BAFK78_299): phospho-N-acetylmuramoyl pentapeptide transferase [K01000; EC 2.7.8.13]
- murG (BAFK78_779): undecaprenyldiphospho-muramoylpentapeptide beta-N-acetylglucosaminyltransferase [K02563; EC 2.4.1.227]
- BAFK78_584: D-alanyl-D-alanine carboxypeptidase family protein [K07260; EC 3.4.17.14]

The pathway described above: Vancomycin resistance - Borreliella afzelii K78
KEGG pathway bafe01502
Class: Human Diseases > Drug resistance: antimicrobial

Vancomycin (VCM) is a glycopeptide antibiotic agent that inhibits the synthesis of peptidolgycan in the production of bacterial cell walls. It is active in most Gram-positive bacteria and acts by binding to the D-Ala-D-Ala C-terminus of pentapeptide, thus blocking the addition of subunits to the peptidoglycan backbone. The resistance to VCM was first described among enterococci in the late 1980s in Europe. Subsequently, vancomycin-resistant enteococci (VRE) have been observed in many countries. The genes encoding resistance are carried on plasmids that can tranfer themselves from cell to cell and on tranponsons that can jump from plamids to the chromosome. Up to now, at least six resistance operon types are characterized, namely VanA, VanB, VanC, VanD, VanE and VanG. The VanA and VanB operons are detected on plasmids or in the chromosome, whereas the rest are found in the chromosome. In addition, Streptomyces, which is non-pathogenic, non-glycopeptide-producing actinomycete, also shows high-level resistance to VCM. In Streptomyces, novel genes (vanK and vanJ) are characterized with no counterparts found in the resistance clusters of pathogenic bacteria. The expression of vancomycin resistance pathway is induced by the VanS-VanR two component system, and D-Ala-D-Lac or D-Ala-D-Ser dipsipeptides are formed in place of D-Ala-D-Ala dipeptide. Thus, VCM cannot bind to pentadepsipeptide[D-Lac] or pentadepsipeptide[D-Ser]. The D-Ala-D-Lac variation shows high levels of resistance to VCM, especially in VanA type, wheras the D-Ala-D-Ser variation shows low levels of resistance. The modified pepidoglycan can interact with cross-linking enzymes (PBPs), thus cell wall is successfully formed.
